One subsystem of AGORA2 Klebsiella quasipneumoniae 700603, a genome-scale metabolic model of Klebsiella quasipneumoniae 700603, version 2.01: 13 reactions and 12 genes.
Reactions are grouped by the subsystem they have in other AGORA2 strains.

1. ATP:Pantothenate 4-Phosphotransferase, EC 2.7.1.33
   ATP + pantetheine <-> ADP + H+ + Pantetheine 4-phosphate  (cytoplasm)
   Genes: 1276653.3.4980_7.peg

2. Phosphopantetheine Adenylyltransferase (Ec 2.7.7.3)
   ATP + H+ + Pantetheine 4-phosphate -> Dephospho-CoA + Diphosphate  (cytoplasm)
   Genes: 1276653.3.3334_15.peg

3. Dephospho Coenzyme A Kinase, EC 2.7.1.24
   ATP + Dephospho-CoA -> ADP + CoA + H+  (cytoplasm)
   Genes: 1276653.3.2698_12.peg

4. 2 dehydropantoate formaldehyde lyase 3 methyl 2 oxobutanoate forming
   2-Dehydropantoate <-> 3-methyl-2-oxobutanoate + formaldehyde  (cytoplasm)
   Genes: KP700603_RS01955

5. 3-methyl-2-oxobutanoate hydroxymethyltransferase, EC 2.1.2.11
   3-methyl-2-oxobutanoate + H2O + 5,10-Methylenetetrahydrofolate -> 2-Dehydropantoate + 5,6,7,8-Tetrahydrofolate  (cytoplasm)
   Genes: 1276653.3.2735.peg

6. 2-dehydropantoate 2-reductase, EC 1.1.1.169
   2-Dehydropantoate + H+ + NADPH -> NADP+ + (R)-Pantoate  (cytoplasm)
   Genes: 1276653.3.2384.peg or 1276653.3.3108.peg

7. pantothenate synthase, EC 6.3.2.1
   beta-alanine + ATP + (R)-Pantoate -> AMP + H+ + (R)-Pantothenate + Diphosphate  (cytoplasm)
   Genes: 1276653.3.2734.peg

8. Pantothenate Kinase, EC 2.7.1.33
   ATP + (R)-Pantothenate -> D-4-Phosphopantothenate + ADP + H+  (cytoplasm)
   Genes: 1276653.3.4980_7.peg

9. Phosphopantothenate-Cysteine Ligase, EC 6.3.2.-, 6.3.2.5
   D-4-Phosphopantothenate + ATP + L-cysteine -> N-((R)-4-Phosphopantothenoyl)-L-cysteine + AMP + H+ + Diphosphate  (cytoplasm)
   Genes: KP700603_RS09475

10. Phosphopantothenoylcysteine Decarboxylase, EC 4.1.1.36
   N-((R)-4-Phosphopantothenoyl)-L-cysteine + H+ -> CO2 + Pantetheine 4-phosphate  (cytoplasm)
   Genes: 1276653.3.3339.peg

11. (R)-4-Phosphopantothenate:L-Cysteine Ligase Ec:6.3.2.5
   D-4-Phosphopantothenate + CTP + L-cysteine -> N-((R)-4-Phosphopantothenoyl)-L-cysteine + CMP + H+ + Diphosphate  (cytoplasm)
   Genes: 1276653.3.3339.peg

12. acyl-carrier protein synthase, EC 2.7.8.7
   apoprotein + CoA -> acyl carrier protein + H+ + adenosine 3,5-bismonophosphate(4-)  (cytoplasm)
   Genes: KP700603_RS23520

13. [acyl-carrier-protein] phosphodiesterase, EC 3.1.4.14
   acyl carrier protein + H2O -> apoprotein + H+ + Pantetheine 4-phosphate  (cytoplasm)
   Genes: KP700603_RS10495

Genes: KP700603_RS01955, KP700603_RS23520, KP700603_RS10495, 1276653.3.2698_12.peg, 1276653.3.2384.peg, 1276653.3.3108.peg, 1276653.3.2735.peg, 1276653.3.2734.peg, 1276653.3.4980_7.peg, 1276653.3.3339.peg, KP700603_RS09475, 1276653.3.3334_15.peg

Subsystem: CoA synthesis